Cofactor and Prosthetic Group Biosynthesis in an organism or community that the file does not name
Subsystem of E. coli iJR904 (bioasp/meneco-pp), a genome-scale metabolic model of an organism or community that the file does not name. It holds 96 reactions.
The model file names no subsystems; reactions are grouped by the subsystem or pathway that their identifiers have in BiGG, VMH, KEGG or MetaCyc, so a group may be only a fragment of its pathway.

1. Adenosyl cobinamide phosphate guanyltransferase (ACBIPGT), EC 2.7.7.62
   Adenosyl cobinamide phosphate + GTP C10H12N5O14P3 + H+ → Adenosine-GDP-cobinamide + Diphosphate  (cytosol)

2. Acyl-carrier protein synthase (ACPS1), EC 2.7.8.7
   Apoprotein + Coenzyme A → H+ + ACP + Adenosine 3',5'-bisphosphate  (cytosol)

3. 4-amino-4-deoxychorismate synthase (ADCS), EC 2.6.1.85
   Chorismate + gln-L → glu-L + 4-amino-4-deoxychorismate  (cytosol)

4. 4-aminobenzoate synthase (ADCL), EC 4.1.3.38
   4-amino-4-deoxychorismate → Pyruvate + H+ + 4-Aminobenzoate  (cytosol)

5. Dihydropteroate synthase (DHPS2), EC 2.5.1.15
   4-Aminobenzoate + 6-hydroxymethyl-dihydropterin pyrophosphate → Diphosphate + Dihydropteroate  (cytosol)

6. Dihydrofolate synthase (DHFS), EC 6.3.2.12, 6.3.2.17
   ATP C10H12N5O13P3 + Dihydropteroate + glu-L → ADP C10H12N5O10P2 + H+ + 7,8-Dihydrofolate + Phosphate  (cytosol)

7. Dihydrofolate reductase (DHFR), EC 1.5.1.3
   7,8-Dihydrofolate + H+ + Nicotinamide adenine dinucleotide phosphate - reduced ⇌ Nicotinamide adenine dinucleotide phosphate + 5,6,7,8-Tetrahydrofolate  (cytosol)

8. O-Phospho-4-hydroxy-L-threonine:2-oxoglutarate aminotransferase (OHPBAT), EC 2.6.1.52
   glu-L + 2-Oxo-3-hydroxy-4-phosphobutanoate ⇌ 2-Oxoglutarate + O-Phospho-4-hydroxy-L-threonine  (cytosol)

9. 2-oxoglutarate decarboxylase (OXGDC2), EC 4.1.1.71
   2-Oxoglutarate + H+ + Thiamine diphosphate → CO2 + Succinate semialdehyde-thiamin diphosphate anion  (cytosol)

10. 4-Hydroxy-L-threonine synthase (4HTHRS), EC 4.2.3, 4.2.3.1
   H2O + O-Phospho-4-hydroxy-L-threonine → 4-Hydroxy-L-threonine + Phosphate  (cytosol)

11. Pyridoxine 5'-phosphate synthase (PDX5PS)
   1-deoxy-D-xylulose 5-phosphate + Nicotinamide adenine dinucleotide + O-Phospho-4-hydroxy-L-threonine → CO2 + H+ + 2 H2O + Phosphate + Pyridoxine 5'-phosphate + Nicotinamide adenine dinucleotide - reduced  (cytosol)

12. Pyridoxine 5'-phosphate oxidase (anaerboic (PDX5PO2)
   Nicotinamide adenine dinucleotide + Pyridoxine 5'-phosphate → H+ + Pyridoxal 5'-phosphate + Nicotinamide adenine dinucleotide - reduced  (cytosol)

13. Alanine transaminase (ALATA_L2)
   ala-L + Pyridoxal 5'-phosphate → Pyruvate + Pyridoxamine 5'-phosphate  (cytosol)

14. Hypothetical enyme (HYPOE), EC 3.1.3.74
   H2O + Pyridoxamine 5'-phosphate → Pyridoxamine + Phosphate  (cytosol)

15. Pyridoxamine 5'-phosphate oxidase (PYAM5PO), EC 1.4.3.5
   H2O + O2 + Pyridoxamine 5'-phosphate → Hydrogen peroxide + Pyridoxal 5'-phosphate + Ammonium  (cytosol)

16. Pyridoxal 5-phosphate phosphatase (PYDXPP), EC 3.1.3.74
   H2O + Pyridoxal 5'-phosphate → Pyridoxal + Phosphate  (cytosol)

17. Pyridoxal kinase (PYDXK), EC 2.7.1.35
   ATP C10H12N5O13P3 + Pyridoxal → ADP C10H12N5O10P2 + H+ + Pyridoxal 5'-phosphate  (cytosol)

18. Pyridoxine 5-phosphate phosphatase (PDXPP), EC 3.1.3.74
   H2O + Pyridoxine 5'-phosphate → Pyridoxine + Phosphate  (cytosol)

19. Adenosylmethionine-8-amino-7-oxononanoate transaminase (AMAOTr), EC 2.6.1.62
   8-Amino-7-oxononanoate + S-Adenosyl-L-methionine ⇌ 7,8-Diaminononanoate + S-Adenosyl-4-methylthio-2-oxobutanoate  (cytosol)

20. 4-amino-2-methyl-5-phosphomethylpyrimidine synthetase (AMPMS2)
   5-amino-1-(5-phospho-D-ribosyl)imidazole + H2O + Nicotinamide adenine dinucleotide → 3 H+ + 4-Amino-2-methyl-5-phosphomethylpyrimidine + 2 Formate + Nicotinamide adenine dinucleotide - reduced  (cytosol)

21. Phosphomethylpyrimidine kinase (PMPK), EC 2.7.4.7
   4-Amino-2-methyl-5-phosphomethylpyrimidine + ATP C10H12N5O13P3 → ADP C10H12N5O10P2 + 2-Methyl-4-amino-5-hydroxymethylpyrimidine diphosphate  (cytosol)

22. Thiamine-phosphate diphosphorylase (TMPPP), EC 2.5.1.3
   2-Methyl-4-amino-5-hydroxymethylpyrimidine diphosphate + 4-Methyl-5-(2-phosphoethyl)-thiazole + H+ → Thiamin monophosphate + Diphosphate  (cytosol)

23. Aspartate 1-decarboxylase (ASP1DC), EC 4.1.1.11, 4.1.1.15
   asp-L + H+ → CO2 + ala-B  (cytosol)

24. Pantothenate synthase (PANTS), EC 6.3.2.1
   ala-B + ATP C10H12N5O13P3 + (R)-Pantoate → H+ + Diphosphate + AMP C10H12N5O7P + (R)-Pantothenate  (cytosol)

25. Pantothenate kinase (PNTK), EC 2.7.1.33
   ATP C10H12N5O13P3 + (R)-Pantothenate → ADP C10H12N5O10P2 + H+ + D-4'-Phosphopantothenate  (cytosol)

26. Phosphopantothenate-cysteine ligase (PPNCL2), EC 6.3.2.5
   D-4'-Phosphopantothenate + CTP C9H12N3O14P3 + cys-L → H+ + N-((R)-4-Phosphopantothenoyl)-L-cysteine + Diphosphate + CMP C9H12N3O8P  (cytosol)

27. L-aspartate oxidase (ASPO5), EC 1.5.99
   asp-L + Fumarate → Succinate + H+ + Iminoaspartate  (cytosol)

28. L-aspartate oxidase (ASPO6), EC 1.4.3.16
   asp-L + O2 → H+ + Hydrogen peroxide + Iminoaspartate  (cytosol)

29. Biotin sulfoxide reductase (BSORx)
   D-biotin d-sulfoxide + H+ + Nicotinamide adenine dinucleotide - reduced → H2O + Biotin + Nicotinamide adenine dinucleotide  (cytosol)

30. Biotin sulfoxide reductase (BSORy), EC 1.-.-.-
   D-biotin d-sulfoxide + H+ + Nicotinamide adenine dinucleotide phosphate - reduced → Nicotinamide adenine dinucleotide phosphate + H2O + Biotin  (cytosol)

31. Biotin synthase (BTS4), EC 2.8.1.6
   S-Adenosyl-L-methionine + Dethiobiotin + Sulfur → H+ + Biotin + dad-5 + met-L  (cytosol)

32. Cobinamide adenyltransferase (CBIAT), EC 2.5.1.17
   ATP C10H12N5O13P3 + Cobinamide + H+ ⇌ Adenosyl cobinamide + Inorganic triphosphate  (cytosol)

33. Cob(I)alamin adenosyltransferase (CBLAT), EC 2.5.1.17
   ATP C10H12N5O13P3 + Cob(I)alamin + H+ ⇌ Adenosylcobalamin + Inorganic triphosphate  (cytosol)

34. 4-(cytidine 5'-diphospho)-2-C-methyl-D-erythritol kinase (CDPMEK), EC 2.7.1.148
   4-(cytidine 5'-diphospho)-2-C-methyl-D-erythritol + ATP C10H12N5O13P3 → ADP C10H12N5O10P2 + H+ + 2-phospho-4-(cytidine 5'-diphospho)-2-C-methyl-D-erythritol  (cytosol)

35. Chorismate pyruvate lyase (CHRPL), EC 4.1.3.40
   Chorismate → Pyruvate + 4-Hydroxybenzoate  (cytosol)

36. Hydroxybenzoate octaprenyltransferase (HBZOPT), EC 2.5.1.39
   4-Hydroxybenzoate + All-trans-Octaprenyl diphosphate → 3-Octaprenyl-4-hydroxybenzoate + Diphosphate  (cytosol)

37. Octaprenyl-hydroxybenzoate decarboxylase (OPHBDC), EC 4.1.1.98
   3-Octaprenyl-4-hydroxybenzoate + H+ → CO2 + 2-Octaprenylphenol  (cytosol)

38. 2-Octaprenylphenol hydroxylase (OPHHX)
   2-Octaprenylphenol + 0.5 O2 → 2-Octaprenyl-6-hydroxyphenol  (cytosol)

39. Oxygen Independent coproporphyrinogen-III oxidase (CPPPGO2), EC 1.3.98.3, 1.3.99.22
   2 S-Adenosyl-L-methionine + Coproporphyrinogen III → 2 CO2 + 2 dad-5 + Protoporphyrinogen IX + 2 met-L  (cytosol)

40. Protoporphyrinogen oxidase (anaerobic) (PPPGO3), EC 1.3.3.4
   3 Fumarate + Protoporphyrinogen IX → 3 Succinate + Protoporphyrin  (cytosol)

41. Ferrochelatase (FCLT), EC 4.99.1.1
   Fe2+ + Protoporphyrin → 2 H+ + Protoheme C34H30FeN4O4  (cytosol)

42. 3,4-Dihydroxy-2-butanone-4-phosphate synthase (DB4PS), EC 4.1.99.12
   ru5p-D → H+ + 3,4-dihydroxy-2-butanone 4-phosphate + Formate  (cytosol)

43. Riboflavin synthase (RBFSa), EC 2.5.1.78, 2.5.1.9
   4-(1-D-Ribitylamino)-5-aminouracil + 3,4-dihydroxy-2-butanone 4-phosphate → 6,7-Dimethyl-8-(1-D-ribityl)lumazine + 2 H2O + Phosphate  (cytosol)

44. Riboflavin synthase (RBFSb), EC 2.5.1.9
   2 6,7-Dimethyl-8-(1-D-ribityl)lumazine → 4-(1-D-Ribitylamino)-5-aminouracil + Riboflavin C17H20N4O6  (cytosol)

45. Flavin reductase (FLVR), EC 1.5.1.30, 1.5.1.41
   H+ + Nicotinamide adenine dinucleotide phosphate - reduced + Riboflavin C17H20N4O6 → Nicotinamide adenine dinucleotide phosphate + Reduced riboflavin  (cytosol)

46. Riboflavin kinase (RBFK), EC 2.7.1.26
   ATP C10H12N5O13P3 + Riboflavin C17H20N4O6 → ADP C10H12N5O10P2 + H+ + FMN C17H19N4O9P  (cytosol)

47. FMN adenylyltransferase (FMNAT), EC 2.7.7.2
   ATP C10H12N5O13P3 + FMN C17H19N4O9P + H+ → Diphosphate + Flavin adenine dinucleotide oxidized  (cytosol)

48. FMN reductase (FMNRx), EC 1.5.1.-, 1.5.1.36, 1.5.1.39
   FMN C17H19N4O9P + H+ + Nicotinamide adenine dinucleotide - reduced → Reduced FMN + Nicotinamide adenine dinucleotide  (cytosol)

49. FMN reductase (FMNRx2), EC 1.5.1.-, 1.5.1.38, 1.5.1.39
   FMN C17H19N4O9P + H+ + Nicotinamide adenine dinucleotide phosphate - reduced → Nicotinamide adenine dinucleotide phosphate + Reduced FMN  (cytosol)

50. 2,3-dihydroxybenzoylserine hydrolase (DHBSH)
   2,3-dihydroxybenzoylserine + H2O → 2,3-Dihydroxybenzoate + ser-L  (cytosol)

51. 2,3-dihydroxybenzoate adenylate synthase (DHBS), EC 2.7.7.58
   2,3-Dihydroxybenzoate + ATP C10H12N5O13P3 + H+ → Diphosphate + (2,3-Dihydroxybenzoyl)adenylate  (cytosol)

52. Enterochelin synthase (ENTCS)
   3 (2,3-Dihydroxybenzoyl)adenylate + 3 L-seryl-AMP → 9 H+ + Enterochelin + 6 AMP C10H12N5O7P  (cytosol)

53. 1-hydroxy-2-methyl-2-(E)-butenyl 4-diphosphate reductase (dmpp) (DMPPS), EC 1.17.1.2
   1-hydroxy-2-methyl-2-(E)-butenyl 4-diphosphate + H+ + Nicotinamide adenine dinucleotide - reduced → Dimethylallyl diphosphate + H2O + Nicotinamide adenine dinucleotide  (cytosol)

54. Dimethylallyltranstransferase (DMATT), EC 2.5.1.1
   Dimethylallyl diphosphate + Isopentenyl diphosphate → Diphosphate + Geranyl diphosphate  (cytosol)

55. Geranyltranstransferase (GRTT), EC 2.5.1.10
   Geranyl diphosphate + Isopentenyl diphosphate → Farnesyl diphosphate + Diphosphate  (cytosol)

56. Undecaprenyl diphosphate synthase (UDCPDPS), EC 2.5.1, 2.5.1.31, 2.5.1.
   Farnesyl diphosphate + 8 Isopentenyl diphosphate → Undecaprenyl diphosphate + 8 Diphosphate  (cytosol)

57. Isopentenyl-diphosphate D-isomerase (IPDDI), EC 5.3.3.2
   Isopentenyl diphosphate ⇌ Dimethylallyl diphosphate  (cytosol)

58. 3-Dimethylubiquinonol 3-methyltransferase (DMQMT), EC 2.1.1.64
   2-Octaprenyl-3-methyl-5-hydroxy-6-methoxy-1,4-benzoquinol + S-Adenosyl-L-methionine → H+ + Ubiquinol-8 + S-Adenosyl-L-homocysteine  (cytosol)

59. 1-Deoxy-D-xylulose kinase (DXYLK), EC 2.7.1
   ATP C10H12N5O13P3 + 1-deoxy-D-xylulose → ADP C10H12N5O10P2 + H+ + 1-deoxy-D-xylulose 5-phosphate  (cytosol)

60. 1-deoxy-D-xylulose reductoisomerase (DXPRIi), EC 1.1.1.267
   1-deoxy-D-xylulose 5-phosphate + H+ + Nicotinamide adenine dinucleotide phosphate - reduced → Nicotinamide adenine dinucleotide phosphate + 2-C-methyl-D-erythritol 4-phosphate  (cytosol)

61. Thiazole phosphate synthesis (THZPSN)
   ATP C10H12N5O13P3 + cys-L + 1-deoxy-D-xylulose 5-phosphate + tyr-L → H+ + 4-Hydroxy-benzyl alcohol + AMP C10H12N5O7P + 4-Methyl-5-(2-phosphoethyl)-thiazole + CO2 + ala-L + H2O + Diphosphate  (cytosol)

62. Erythrose 4-phosphate dehydrogenase (E4PD), EC 1.2.1.72
   D-Erythrose 4-phosphate + H2O + Nicotinamide adenine dinucleotide ⇌ 2 H+ + 4-Phospho-D-erythronate + Nicotinamide adenine dinucleotide - reduced  (cytosol)

63. FAD reductase (FADRx2), EC 1.5.1.30, 1.5.1.45
   Flavin adenine dinucleotide oxidized + H+ + Nicotinamide adenine dinucleotide phosphate - reduced → Nicotinamide adenine dinucleotide phosphate + Flavin adenine dinucleotide reduced  (cytosol)

64. Fe(III) reduction (FE3Ri)
   Flavin adenine dinucleotide reduced + 2 Iron (Fe3+) → 2 H+ + 2 Fe2+ + Flavin adenine dinucleotide oxidized  (cytosol)

65. Sirohydrochlorin ferrochelatase (SHCHF), EC 4.99.1.4
   Fe2+ + Sirohydrochlorin → 3 H+ + Siroheme C42H36FeN4O16  (cytosol)

66. Glutathione synthetase (GTHS), EC 6.3.2.3
   ATP C10H12N5O13P3 + Gamma-L-Glutamyl-L-cysteine + Glycine → Reduced glutathione + ADP C10H12N5O10P2 + H+ + Phosphate  (cytosol)

67. GTP cyclohydrolase II (25drapp) (GTPCII2), EC 3.5.4.25
   GTP C10H12N5O14P3 + 3 H2O → 2,5-Diamino-6-(ribosylamino)-4-(3H)-pyrimidinone 5'-phosphate + 2 H+ + Diphosphate + Formate  (cytosol)

68. Diaminohydroxyphosphoribosylaminopryrimidine deaminase (25drapp) (DHPPDA2), EC 3.5.4.26
   2,5-Diamino-6-(ribosylamino)-4-(3H)-pyrimidinone 5'-phosphate + H2O + H+ → 5-Amino-6-(5'-phosphoribosylamino)uracil + Ammonium  (cytosol)

69. Hydroxyethylthiazole kinase (HETZK), EC 2.7.1.50
   4-Methyl-5-(2-hydroxyethyl)-thiazole + ATP C10H12N5O13P3 → ADP C10H12N5O10P2 + H+ + 4-Methyl-5-(2-phosphoethyl)-thiazole  (cytosol)

70. Hydroxymethylbilane synthase (HMBS), EC 2.5.1.61, 4.3.1.8
   H2O + 4 Porphobilinogen → Hydroxymethylbilane + 4 Ammonium  (cytosol)

71. Uroporphyrinogen-III synthase (UPP3S), EC 4.2.1.75
   Hydroxymethylbilane → Uroporphyrinogen III + H2O  (cytosol)

72. Uroporphyrinogen methyltransferase (UPP3MT), EC 2.1.1.107
   2 S-Adenosyl-L-methionine + Uroporphyrinogen III → H+ + Dihydrosirohydrochlorin + 2 S-Adenosyl-L-homocysteine  (cytosol)

73. 6-hydroxymethyl-dihydropterin pyrophosphokinase (HPPK2), EC 2.7.6.3
   6-hydroxymethyl dihydropterin + ATP C10H12N5O13P3 → H+ + AMP C10H12N5O7P + 6-hydroxymethyl-dihydropterin pyrophosphate  (cytosol)

74. Isochorismatase (ICHORT), EC 3.3.2.1
   H2O + Isochorismate → Pyruvate + 2,3-Dihydro-2,3-dihydroxybenzoate  (cytosol)

75. 1-hydroxy-2-methyl-2-(E)-butenyl 4-diphosphate reductase (ipdp) (IPDPS), EC 1.17.1.2
   1-hydroxy-2-methyl-2-(E)-butenyl 4-diphosphate + H+ + Nicotinamide adenine dinucleotide - reduced → H2O + Isopentenyl diphosphate + Nicotinamide adenine dinucleotide  (cytosol)

76. NAD diphosphatase (NADDP), EC 3.6.1.22, 3.6.1.9
   H2O + Nicotinamide adenine dinucleotide → NMN C11H14N2O8P + 2 H+ + AMP C10H12N5O7P  (cytosol)

77. Nicotinamide-nucleotide adenylyltransferase (NMNAT), EC 2.7.7.1, 2.7.7.18
   ATP C10H12N5O13P3 + H+ + NMN C11H14N2O8P → Diphosphate + Nicotinamide adenine dinucleotide  (cytosol)

78. Nicotinamide-nucleotide amidase (NMNDA), EC 3.5.1.42
   H2O + NMN C11H14N2O8P → Ammonium + Nicotinate D-ribonucleotide  (cytosol)

79. Nicotinate-nucleotide dimethylbenzimidazole phosphoribosyltransferase (NNDMBRT), EC 2.4.2.21
   5,6-Dimethylbenzimidazole + Nicotinate D-ribonucleotide → H+ + Nicotinate + N1-(5-Phospho-alpha-D-ribosyl)-5,6-dimethylbenzimidazole  (cytosol)

80. Alpha-ribazole 5-phosphate phosphatase (RZ5PP), EC 3.1.3.73
   N1-(5-Phospho-alpha-D-ribosyl)-5,6-dimethylbenzimidazole + H2O → N1-(alpha-D-ribosyl)-5,6-dimethylbenzimidazole + Phosphate  (cytosol)

81. Nicotinic acid mononucleotide pyrophosphorylase (NAMNPP), EC 6.3.4.21
   ATP C10H12N5O13P3 + H2O + Nicotinate + 5-Phospho-alpha-D-ribose 1-diphosphate → ADP C10H12N5O10P2 + Diphosphate + Phosphate + Nicotinate D-ribonucleotide  (cytosol)

82. NAD kinase (NADK), EC 2.7.1.23
   ATP C10H12N5O13P3 + Nicotinamide adenine dinucleotide → ADP C10H12N5O10P2 + Nicotinamide adenine dinucleotide phosphate + H+  (cytosol)

83. NAD nucleosidase (NADN), EC 3.2.2.5, 3.2.2.6, 3.5.1.-
   H2O + Nicotinamide adenine dinucleotide → H+ + Nicotinamide + ADPribose C15H21N5O14P2  (cytosol)

84. NADP phosphatase (NADPPPS), EC 3.1.3.-, 3.1.3.1, 3.1.3.2
   H2O + Nicotinamide adenine dinucleotide phosphate → Phosphate + Nicotinamide adenine dinucleotide  (cytosol)

85. Nicotinate-nucleotide diphosphorylase (carboxylating) (NNDPR), EC 2.4.2.19
   2 H+ + 5-Phospho-alpha-D-ribose 1-diphosphate + Quinolinate → CO2 + Diphosphate + Nicotinate D-ribonucleotide  (cytosol)

86. 2-Octaprenyl-6-methoxy-benzoquinol methylase (OMBZLM), EC 2.1.1.201
   2-Octaprenyl-6-methoxy-1,4-benzoquinol + S-Adenosyl-L-methionine → H+ + 2-Octaprenyl-3-methyl-6-methoxy- 1,4-benzoquinol + S-Adenosyl-L-homocysteine  (cytosol)

87. Pyrimidine phosphatase (PMDPHT), EC 3.1.3.-, 3.1.3.104
   5-Amino-6-(5'-phosphoribitylamino)uracil + H2O → 4-(1-D-Ribitylamino)-5-aminouracil + Phosphate  (cytosol)

88. Guanosine-3',5'-bis(diphosphate) 3'-diphosphatase (PPGPPDP), EC 3.1.7.2
   H2O + Guanosine 3',5'-bis(diphosphate) → Diphosphate + GDP C10H12N5O11P2  (cytosol)

89. Pantetheine-phosphate adenylyltransferase (PTPATi), EC 2.7.7.3
   ATP C10H12N5O13P3 + H+ + Pantetheine 4'-phosphate → Dephospho-CoA + Diphosphate  (cytosol)

90. S-Formylglutathione hydralase (SFGTHi), EC 3.1.2.12
   S-Formylglutathione + H2O → Reduced glutathione + H+ + Formate  (cytosol)

91. O-succinylbenzoate-CoA synthase (SUCBZS), EC 4.2.1.113
   2-Succinyl-6-hydroxy-2,4-cyclohexadiene-1-carboxylate → O-Succinylbenzoate + H2O  (cytosol)

92. O-succinylbenzoate-CoA ligase (SUCBZL), EC 6.2.1.26
   ATP C10H12N5O13P3 + Coenzyme A + O-Succinylbenzoate → O-Succinylbenzoyl-CoA + Diphosphate + AMP C10H12N5O7P  (cytosol)

93. Naphthoate synthase (NPHS), EC 4.1.3.36
   O-Succinylbenzoyl-CoA → 1,4-Dihydroxy-2-naphthoate + Coenzyme A  (cytosol)

94. 1,4-dihydroxy-2-naphthoate octaprenyltransferase (DHNAOT4), EC 2.5.1.74
   1,4-Dihydroxy-2-naphthoate + H+ + All-trans-Octaprenyl diphosphate → CO2 + 2-Demethylmenaquinol 8 + Diphosphate  (cytosol)

95. S-adenosylmethione:2-demthylmenaquinole methyltransferase (menaquinone 8) (AMMQLT8), EC 2.1.1.163
   2-Demethylmenaquinol 8 + S-Adenosyl-L-methionine → H+ + Menaquinol 8 + S-Adenosyl-L-homocysteine  (cytosol)

96. Thiamine kinase (TMK), EC 2.7.1.89
   ATP C10H12N5O13P3 + Thiamin → ADP C10H12N5O10P2 + H+ + Thiamin monophosphate  (cytosol)